Arginine and proline metabolism in an organism or community that the file does not name
Subsystem of ModelinRefCondition_adocbl_c (bgoli/cbmpy-dev), a genome-scale metabolic model of an organism or community that the file does not name. It holds 34 reactions.
The model file names no subsystems; reactions are grouped by the subsystem or pathway that their identifiers have in BiGG, VMH, KEGG or MetaCyc, so a group may be only a fragment of its pathway.

1. L-hydroxyproline reductase (NADP) (HPROb), EC 1.5.1.12, 1.5.1.2
   2 H+ + NADPH + L-1-Pyrroline-3-hydroxy-5-carboxylate ⇌ NADP+ + trans-4-Hydroxy-L-proline  (cytosol)

2. L-hydroxyproline reductase (NAD) (HPROa), EC 1.5.1.12, 1.5.1.2
   2 H+ + NADH + L-1-Pyrroline-3-hydroxy-5-carboxylate ⇌ NAD+ + trans-4-Hydroxy-L-proline  (cytosol)

3. L-Proline,2-oxoglutarate:oxygen oxidoreductase (4-hydroxylating) (ER) (PROAKGOX1r), EC 1.14.11, 1.14.11.2
   O2 + L-Proline + 2-Oxoglutarate ⇌ Succinate + CO2 + trans-4-Hydroxy-L-proline  (cytosol)

4. Carbamate kinase (CBMK)
   ATP + CO2 + Ammonium → ADP + 2 H+ + Carbamoyl phosphate  (cytosol)

5. ornithine carbamoyltransferase (OCBT), EC 2.1.3.3
   Carbamoyl phosphate + Ornithine ⇌ H+ + Phosphate + L-Citrulline  (cytosol)

6. argininosuccinate synthase (ARGSS), EC 6.3.4.5
   ATP + L-Aspartate + L-Citrulline → H+ + Diphosphate + AMP + N(omega)-(L-Arginino)succinate  (cytosol)

7. argininosuccinate lyase (ARGSL), EC 4.3.2.1
   N(omega)-(L-Arginino)succinate ⇌ Fumarate + L-Arginine  (cytosol)

8. arginine decarboxylase (ARGDC), EC 4.1.1.19
   H+ + L-Arginine → CO2 + Agmatine  (cytosol)

9. agmatinase (AGMT), EC 3.5.3.11
   H2O + Agmatine → Putrescine + Urea  (cytosol)

10. spermidine synthase (SPMS), EC 2.5.1.16
   Putrescine + S-Adenosylmethioninamine → H+ + 5-Methylthioadenosine + Spermidine  (cytosol)

11. 5'-methylthioadenosine phosphorylase (MTAP), EC 2.4.2.28
   Phosphate + 5-Methylthioadenosine → Adenine + 5-Methylthio-5-deoxy-D-ribose 1-phosphate  (cytosol)

12. 5-methylthioribose-1-phosphate isomerase (MTRI), EC 5.3.1.23
   5-Methylthio-5-deoxy-D-ribose 1-phosphate → 5-Methylthio-5-deoxy-D-ribulose 1-phosphate  (cytosol)

13. amidase (AMID), EC 3.5.1.4
   H2O + 4-Guanidinobutanamide → Ammonium + 4-Guanidinobutanoate  (cytosol)

14. 4 Guanidinobutanoate (GDBTALDH), EC 1.2.1.54
   4-Guanidinobutanal + NAD+ + H2O ⇌ 4-Guanidinobutanoate + NADH + H+  (cytosol)

15. 4-Guanidinobutanoate amidinohydrolase (GUDBUTNAH), EC 3.5.3.7
   4-Guanidinobutanoate + H2O → 4-Aminobutanoate + Urea  (cytosol)

16. 4-aminobutyrate transaminase (ABTA), EC 2.6.1.19
   4-Aminobutanoate + 2-Oxoglutarate → L-Glutamate + Succinic semialdehyde  (cytosol)

17. N-acetylglutamate synthase (ACGS), EC 2.3.1.1
   Acetyl-CoA + L-Glutamate → H+ + N-Acetyl-L-glutamate + CoA  (cytosol)

18. acetylglutamate kinase (ACGK), EC 2.7.2.8
   ATP + N-Acetyl-L-glutamate → ADP + N-Acetyl-L-glutamyl 5-phosphate  (cytosol)

19. N-acetyl-g-glutamyl-phosphate reductase (AGPR), EC 1.2.1.38
   NADP+ + Phosphate + N-Acetyl-L-glutamate 5-semialdehyde ⇌ H+ + NADPH + N-Acetyl-L-glutamyl 5-phosphate  (cytosol)

20. acetylornithine transaminase (ACOTA), EC 2.6.1.11
   N2-Acetyl-L-ornithine + 2-Oxoglutarate ⇌ L-Glutamate + N-Acetyl-L-glutamate 5-semialdehyde  (cytosol)

21. glutamate 5-kinase (GLU5K), EC 2.7.2.11
   ATP + L-Glutamate → ADP + L-Glutamate 5-phosphate  (cytosol)

22. glutamate-5-semialdehyde dehydrogenase (G5SD), EC 1.2.1.41
   H+ + NADPH + L-Glutamate 5-phosphate → NADP+ + Phosphate + L-Glutamate 5-semialdehyde  (cytosol)

23. L-glutamate 5-semialdehyde dehydratase (spontaneous) (G5SADs)
   L-Glutamate 5-semialdehyde → H+ + H2O + 1-Pyrroline-5-carboxylate  (cytosol)

24. pyrroline-5-carboxylate reductase(nadph) (P5CR), EC 1.5.1.2
   2 H+ + NADPH + 1-Pyrroline-5-carboxylate → NADP+ + L-Proline  (cytosol)

25. Proline dehydrogenase (PROD2), EC 1.5.-.-, 1.5.99.8
   FAD [cytosol] + L-Proline [cytosol] → H+ [cytosol] + FADH2 [extracellular space] + 1-Pyrroline-5-carboxylate [cytosol]

26. 1-pyrroline-5-carboxylate dehydrogenase (P5CD), EC 1.2.1.88, 1.5.1.12
   NAD+ + 2 H2O + 1-Pyrroline-5-carboxylate → H+ + NADH + L-Glutamate  (cytosol)

27. pyrroline-5-carboxylate reductase(nadh) (P5CRx), EC 1.5.1.2, 1.5.99.8
   2 H+ + NADH + 1-Pyrroline-5-carboxylate → NAD+ + L-Proline  (cytosol)

28. N4-Acetylaminobutanal_NAD+ oxidoreductase (NABTNO), EC 1.2.1.3
   NAD+ + H2O + N4-Acetylaminobutanal → 2 H+ + NADH + 4-Acetamidobutanoate  (cytosol)

29. ornithine transaminase (ORNTA), EC 2.6.1.13
   2-Oxoglutarate + Ornithine → L-Glutamate + L-Glutamate 5-semialdehyde  (cytosol)

30. Aminobutyraldehyde dehydrogenase (ABUTD), EC 1.2.1.-, 1.2.1.19, 1.2.1.3
   NAD+ + H2O + 4-Aminobutanal → 2 H+ + NADH + 4-Aminobutanoate  (cytosol)

31. adenosylmethionine decarboxylase (ADMDC), EC 4.1.1.50
   H+ + S-Adenosyl-L-methionine → CO2 + S-Adenosylmethioninamine  (cytosol)

32. carbamoyl-phosphate synthase (glutamine-hydrolysing) (CBPS), EC 6.3.5.5
   2 ATP + H2O + Bicarbonate + L-Glutamine → 2 ADP + 2 H+ + Phosphate + L-Glutamate + Carbamoyl phosphate  (cytosol)

33. L-1-pyrroline-3-hydroxy-5-carboxylate dehydrogenase (PHCD), EC 1.2.1.88, 1.5.1, 1.5.1.12
   NAD+ + 2 H2O + L-1-Pyrroline-3-hydroxy-5-carboxylate → H+ + NADH + L-erythro-4-Hydroxyglutamate  (cytosol)

34. L-erythro-4-Hydroxyglutamate_2-oxoglutarate aminotransferase (EHGLAT), EC 2.6.1.23
   2-Oxoglutarate + L-erythro-4-Hydroxyglutamate → L-Glutamate + 4-Hydroxy-2-oxoglutarate  (cytosol)